Gut microbiome atlas model msp_0527: Chloroalkane and chloroalkene degradation
Organism: [Clostridium] sp. CAG:307 (metagenomic species pangenome msp_0527)
5 reactions.
The model file names no subsystems; reactions are grouped by the subsystem or pathway that their identifiers have in BiGG, VMH, KEGG or MetaCyc, so a group may be only a fragment of its pathway.

- H2O + NAD + 2-Chloroethanal => NADH + 2 H+ + Chloroacetic acid in the cytosol. Chloroacetaldehyde:NAD+ oxidoreductase (EC 1.2.1.3), no gene assigned.
- NAD + trans-3-Chloro-2-propene-1-ol <=> NADH + H+ + 3-Chloroallyl aldehyde in the cytosol. trans-3-Chloro-2-propene-1-ol:NAD+ oxidoreductase (EC 1.1.1.1), no gene assigned.
- H2O + 3-Chloroallyl aldehyde => 3 H+ + trans-3-Chloroacrylic acid in the cytosol. rxn03552 (EC 1.2.1.3), no gene assigned.
- NAD + cis-3-Chloro-2-propene-1-ol <=> NADH + H+ + cis-3-Chloroallyl aldehyde in the cytosol. cis-3-Chloro-2-propene-1-ol:NAD+ oxidoreductase (EC 1.1.1.1), no gene assigned.
- H2O + cis-3-Chloroallyl aldehyde => 3 H+ + cis-3-Chloroacrylic acid in the cytosol. rxn06890 (EC 1.2.1.3), no gene assigned.